Pathway: Integrated stress response (ISR) signaling pathway - Brucella melitensis bv. 3 Ether
KEGG pathway bmee04156
Organism: Brucella melitensis bv. 3 Ether (Prokaryotes > Bacteria > Alphaproteobacteria > Brucella)
Genes are placed on KEGG's reference pathway by orthology. The organism may not use every step.
Class: Cellular Processes > Cell growth and death

Genes:
DK62_1710: tRNA-Met [K14230]
DK62_1910: tRNA-Met [K14230]
DK62_1942: tRNA-Met [K14230]
DK62_2057: tRNA-Met [K14230]
DK62_2339: tRNA-Met [K14230]
dnaK (DK62_1459): chaperone protein DnaK [K04043]
groL (DK62_3199): chaperonin GroL [K04077; EC 5.6.1.7]
DK62_1591: chaC-like family protein [K07232; EC 4.3.2.7]
